Cardiolipin Biosynthesis CL(i-15:0/i-15:0/17:0/18:2(9Z,11Z)) (PW539212)

Organism: Mus musculus
Category: Metabolic
Propagated by homology from PW450753

Summary
Cardiolipin (CL) is an important component of the inner mitochondrial membrane where it constitutes about 20% of the total lipid composition. It is essential for the optimal function of numerous enzymes that are involved in mitochondrial energy metabolism (Wikipedia). Cardiolipin biosynthesis occurs mainly in the mitochondria, but there also exists an alternative synthesis route for CDP-diacylglycerol that takes place in the endoplasmic reticulum. This second route may supplement this pathway. All membrane-localized enzymes are coloured dark green in the image. First, dihydroxyacetone phosphate (or glycerone phosphate) from glycolysis is used by the cytosolic enzyme glycerol-3-phosphate dehydrogenase [NAD(+)] to synthesize sn-glycerol 3-phosphate. Second, the mitochondrial outer membrane enzyme glycerol-3-phosphate acyltransferase esterifies an acyl-group to the sn-1 position of sn-glycerol 3-phosphate to form 1-acyl-sn-glycerol 3-phosphate (lysophosphatidic acid or LPA). Third, the enzyme 1-acyl-sn-glycerol-3-phosphate acyltransferase converts LPA into phosphatidic acid (PA or 1,2-diacyl-sn-glycerol 3-phosphate) by esterifying an acyl-group to the sn-2 position of the glycerol backbone. PA is then transferred to the inner mitochondrial membrane to continue cardiolipin synthesis. Fourth, magnesium-dependent phosphatidate cytidylyltransferase catalyzes the conversion of PA into CDP-diacylglycerol. Fifth, CDP-diacylglycerol--glycerol-3-phosphate 3-phosphatidyltransferase synthesizes phosphatidylglycerophosphate (PGP). Sixth, phosphatidylglycerophosphatase and protein-tyrosine phosphatase dephosphorylates PGP to form phosphatidylglycerol (PG). Last, cardiolipin synthase catalyzes the synthesis of cardiolipin by transferring a phosphatidyl group from a second CDP-diacylglycerol to PG. It requires a divalent metal cation cofactor.

Proteins
Glycerol-3-phosphate dehydrogenase [NAD(+)], cytoplasmic (Gpd1, P13707); Glycerol-3-phosphate dehydrogenase [NAD(+)], cytoplasmic (Gpd1, Q5DTS5); 1-Acyl-sn-glycerol-3-phosphate acyltransferase epsilon (Agpat5, Q9D1E8); 1-acyl-sn-glycerol-3-phosphate acyltransferase epsilon (Agpat5, Q8CGN6); Phosphatidate cytidylyltransferase 2 (Cds2, Q99L43); Phosphatidate cytidylyltransferase 2 (Cds2, Q6NSU1); CDP-diacylglycerol--glycerol-3-phosphate 3-phosphatidyltransferase, mitochondrial (Pgs1, Q8BHF7); CDP-diacylglycerol--glycerol-3-phosphate 3-phosphatidyltransferase, mitochondrial (Pgs1, Q8R4R7); Phosphatidylglycerophosphatase and protein-tyrosine phosphatase 1 (Ptpmt1, Q66GT5); Phosphatidylglycerophosphatase and protein-tyrosine phosphatase 1 (Ptpmt1, Q9D622); Glycerol-3-phosphate acyltransferase; Cardiolipin synthase

Genes in the diagram
Gpam, Crls1

Metabolites
CDP-DG(i-15:0/i-15:0); Coenzyme A; Cytidine monophosphate; Cytidine triphosphate; Dihydroxyacetone phosphate; Glycerol 3-phosphate; Hydrogen Ion; Isopentadecanoyl-CoA; LysoPA(i-15:0/0:0); NAD; NADH; PA(i-15:0/i-15:0); PG(16:0/16:0); Phosphate; Pyrophosphate; Water

Reactions among these elements
1. Dihydroxyacetone phosphate + NADH => Glycerol 3-phosphate + NAD; enzyme: Glycerol-3-phosphate dehydrogenase [NAD(+)], cytoplasmic (Gpd1)
2. Isopentadecanoyl-CoA + Glycerol 3-phosphate => Coenzyme A + LysoPA(i-15:0/0:0); enzyme: Glycerol-3-phosphate acyltransferase